One subsystem of Lactobacillus plantarum strain P76 (Tjmoutinho/Lactobacillus), a genome-scale metabolic model of Lactiplantibacillus plantarum: 9 reactions and 13 genes.
The model file names no subsystems; reactions are grouped by the subsystem or pathway that their identifiers have in BiGG, VMH, KEGG or MetaCyc, so a group may be only a fragment of its pathway.

1. ATP:(R)-mevalonate 5-phosphotransferase, EC 2.7.1.36
   ATP + Mevalonic acid <=> ADP + H+ + 5-phosphomevalonate  (cytosol)
   Genes: 1590_._335_._peg_._216 or (1590_._335_._peg_._2085 or 1590_._335_._peg_._742 or 1590_._335_._peg_._952)

2. ATP:(R)-5-phosphomevalonate phosphotransferase, EC 2.7.4.2
   ATP + H+ + 5-phosphomevalonate <=> ADP + 5-diphosphomevalonate  (cytosol)
   Genes: 1590_._335_._peg_._214

3. ATP:(R)-5-diphosphomevalonate carboxy-lyase (adding ATP; isopentenyl-diphosphate-forming), EC 4.1.1.33
   ATP + 5-diphosphomevalonate => ADP + Phosphate + CO2 + Isopentenyldiphosphate  (cytosol)
   Genes: 1590_._335_._peg_._215

4. trans,trans-Farnesyl-diphosphate:isopentenyl-diphosphate farnesyltranstransferase, EC 2.5.1.29
   Isopentenyldiphosphate + Farnesyldiphosphate => PPi + H+ + Geranylgeranyl diphosphate  (cytosol)
   Genes: (1590_._335_._peg_._1537 or 1590_._335_._peg_._1598) or 1590_._335_._peg_._1538

5. Isopentenyl-diphosphate delta3-delta2-isomerase, EC 5.3.3.2
   Isopentenyldiphosphate <=> DMAPP  (cytosol)
   Genes: 1590_._335_._peg_._213

6. Dimethylallyl-diphosphate:isopentenyl-diphosphate, EC 2.5.1.1
   Isopentenyldiphosphate + DMAPP => PPi + H+ + Geranyldiphosphate  (cytosol)
   Genes: 1590_._335_._peg_._98

7. Geranyl-diphosphate:isopentenyl-diphosphate geranyltrans-transferase, EC 2.5.1.10
   Isopentenyldiphosphate + Geranyldiphosphate => PPi + H+ + Farnesyldiphosphate  (cytosol)
   Genes: 1590_._335_._peg_._98 or 1590_._335_._peg_._98

8. Undecaprenyl diphosphate synthase, EC 2.5.1.31
   8 Isopentenyldiphosphate + Farnesyldiphosphate <=> 8 PPi + 8 H+ + Bactoprenyl diphosphate  (cytosol)
   Genes: 1590_._335_._peg_._490

9. (R)-Mevalonate:NAD+ oxidoreductase (CoA-acetylating), EC 1.1.1.88
   2 NAD + CoA + Mevalonic acid <=> 2 NADH + 2 H+ + HMG-CoA  (cytosol)
   Genes: 1590_._335_._peg_._1784

Subsystem: Terpenoid backbone biosynthesis